di-trans,poly-cis-undecaprenyl phosphate biosynthesis in an organism or community that the file does not name
Subsystem of R_gnavus (DriesClose/Validation-PaRMMoSaHN), a genome-scale metabolic model of an organism or community that the file does not name. It holds 9 reactions and 2 genes.

reaction | equation | compartment | EC | gene rule | PMID
rxn04308_c0: (2E,6E)-farnesyl-diphosphate:isopentenyl-diphosphate cistransferase (adding 8 isopentenyl units) | 7 Isopentenyldiphosphate + trans,trans,cis-Geranylgeranyl diphosphate → 7 PPi + 7 H+ + Bactoprenyl diphosphate | cytosol | 2.5.1.31 | BPNJPA_10640 | -
rxn03901_c0: Undecaprenyl-diphosphate phosphohydrolase | H2O + Bactoprenyl diphosphate → Phosphate + 2 H+ + Undecaprenylphosphate | cytosol | 3.6.1.27 | BPNJPA_00780 | -
rxn33834_c0: trans,trans,cis-geranylgeranyl-diphosphate:isopentenyl-diphosphate | H+ + Isopentenyldiphosphate + trans,trans,cis-Geranylgeranyl diphosphate → PPi + ditrans,dicis-Pentaprenyl diphosphate | cytosol | 2.5.1.31 | BPNJPA_10640 | -
rxn33576_c0: ditrans,dicis-pentaprenyl-diphosphate:isopentenyl-diphosphate | Isopentenyldiphosphate + ditrans,dicis-Pentaprenyl diphosphate → PPi + H+ + ditrans,tricis-Hexaprenyl diphosphate | cytosol | 2.5.1.31 | BPNJPA_10640 | -
rxn33320_c0: ditrans,tricis-hexaprenyl-diphosphate:isopentenyl-diphosphate | Isopentenyldiphosphate + ditrans,tricis-Hexaprenyl diphosphate → PPi + H+ + ditrans,tetracis-Heptaprenyl diphosphate | cytosol | 2.5.1.31 | BPNJPA_10640 | -
rxn33047_c0: ditrans,tetracis-heptaprenyl-diphosphate:isopentenyl-diphosphate | Isopentenyldiphosphate + ditrans,tetracis-Heptaprenyl diphosphate → PPi + H+ + ditrans,pentacis-Octaprenyl diphosphate | cytosol | 2.5.1.31 | BPNJPA_10640 | -
rxn32808_c0: ditrans,pentacis-octaprenyl-diphosphate:isopentenyl-diphosphate | Isopentenyldiphosphate + ditrans,pentacis-Octaprenyl diphosphate → PPi + H+ + ditrans,hexacis-Nonaprenyl diphosphate | cytosol | 2.5.1.31 | BPNJPA_10640 | -
rxn32623_c0: ditrans,hexacis-nonaprenyl-diphosphate:isopentenyl-diphosphate | Isopentenyldiphosphate + ditrans,hexacis-Nonaprenyl diphosphate → PPi + 3 H+ + all trans Decaprenyl diphosphate | cytosol | 2.5.1.31 | BPNJPA_10640 | -
rxn33674_c0: Di-trans-poly-cis-decaprenylcistransferase | Isopentenyldiphosphate + all trans Decaprenyl diphosphate → PPi + H+ + Bactoprenyl diphosphate | cytosol | 2.5.1.31 | BPNJPA_10640 | -

Genes: BPNJPA_00780, BPNJPA_10640